One subsystem of VYCS01-draft (chinnyy/Gapseq_sponge_MAGs), a genome-scale metabolic model of an organism or community that the file does not name: 5 reactions and 1 gene.

1. 3-cis-Dodecenoyl-CoA delta3-cis-delta2-trans-isomerase, EC 5.3.3.8
   (3Z)-Dodecenoyl-CoA <=> H+ + (2E)-Dodecenoyl-CoA  (cytosol)
   Genes: contig_1_990876_989896

2. cis,cis-3,6-Dodecadienoyl-CoA delta3-cis-delta2-trans-isomerase, EC 5.3.3.8
   cis,cis-3,6-Dodecadienoyl-CoA <=> trans,cis-Lauro-2,6-dienoyl-CoA  (cytosol)
   Genes: contig_1_990876_989896

3. hexadecenoyl-coa cis-trans isomerization, EC 5.3.3.8
   Hexadecenoyl-CoA => H+ + (2E)-Hexadecenoyl-CoA  (cytosol)
   Genes: contig_1_990876_989896

4. Octadecenoyl-coa cis-trans isomerization, EC 5.3.3.8
   Octadecenoyl-CoA => (2E)-Octadecenoyl-CoA  (cytosol)
   Genes: contig_1_990876_989896

5. tetradecenoyl-coa cis-trans isomerization, EC 5.3.3.8
   Tetradecenoyl-CoA => H+ + (2E)-Tetradecenoyl-CoA  (cytosol)
   Genes: contig_1_990876_989896

Subsystem: fatty acid beta-oxidation III (unsaturated, odd number)